121 (SBRG/bigg_models): Transport, Outer Membrane
Organism: an organism or community that the file does not name
46 reactions and 24 genes.

reaction | equation | compartment | EC | gene rule | PMID
1,4-alpha-D-glucan transport via diffusion (extracellular to periplasm) irreversible | 1,4-alpha-D-glucan [extracellular] => 1,4-alpha-D-glucan [periplasm] | several | 2.4.1.161 | E2348C_4351 | -
N-acetylneuraminate transport via diffusion (extracellular to periplasm) | N-Acetylneuraminate [extracellular] <=> N-Acetylneuraminate [periplasm] | several | - | E2348C_4618 or E2348C_0922 or E2348C_2360 | -
Adenosine transport via diffusion (extracellular to periplasm) | Adenosine [extracellular] <=> Adenosine [periplasm] | several | - | E2348C_0346 | -
Aerobactin secretion (to extracellular) | aerobactin minus Fe3 [periplasm] + H+ [periplasm] => H+ [cytosol] + aerobactin minus Fe3 [extracellular] | several | - | - | -
Aerobactin transport via ton system (extracellular) | H+ [periplasm] + Aerobactin [extracellular] => Aerobactin [periplasm] + H+ [cytosol] | several | - | - | -
Chloramphenicol transport via TolC system | Chloramphenicol [periplasm] + H+ [periplasm] => H+ [cytosol] + Chloramphenicol [extracellular] | several | - | E2348C_0398 and E2348C_2706 and E2348C_3330 | -
Coprogen transport via ton system (extracellular) | coprogen [extracellular] + H+ [periplasm] => H+ [cytosol] + coprogen [periplasm] | several | - | E2348C_1194 and (E2348C_1379 and E2348C_3292 and E2348C_3293) | -
Copper transport out via proton antiport | Cu+ [cytosol] + H+ [extracellular] => H+ [cytosol] + Cu+ [extracellular] | several | - | E2348C_0472 and E2348C_0473 and E2348C_0474 and E2348C_0475 | -
Deoxyadenosine transport via diffusion (extracellular to periplasm) | Deoxyadenosine [extracellular] <=> Deoxyadenosine [periplasm] | several | - | E2348C_0346 | -
Deoxycytidine transport via diffusion (extracellular to periplasm) | Deoxycytidine [extracellular] <=> Deoxycytidine [periplasm] | several | - | E2348C_0346 | -
Fatty acid (dodecanoate) transport via facilitated irreversible diffusion (extracellular to periplasm) | Dodecanoate (n-C12:0) [extracellular] => Dodecanoate (n-C12:0) [periplasm] | several | - | E2348C_2483 | -
Doxorubicin transport via TolC system | H+ [periplasm] + doxorubicin [periplasm] => H+ [cytosol] + doxorubicin [extracellular] | several | - | E2348C_0398 and E2348C_2706 and E2348C_3330 | -
Deoxyuridine transport via diffusion (extracellular to periplasm) | Deoxyuridine [extracellular] <=> Deoxyuridine [periplasm] | several | - | E2348C_0346 | -
Ferric 2,3-dihydroxybenzoylserine transport via ton system (extracellular) | ferric 2,3-dihydroxybenzoylserine [extracellular] + H+ [periplasm] => ferric 2,3-dihydroxybenzoylserine [periplasm] + H+ [cytosol] | several | - | (E2348C_0757 and (E2348C_1379 and E2348C_3292 and E2348C_3293)) or (E2348C_2301 and (E2348C_1379 and E2348C_3292 and E2348C_3293)) | -
Fe-enterobactin transport via ton system (extracellular) | Fe-enterobactin [extracellular] + H+ [periplasm] => H+ [cytosol] + Fe-enterobactin [periplasm] | several | - | E2348C_0485 and (E2348C_1379 and E2348C_3292 and E2348C_3293) | -
Fusidic acid transport via TolC system | H+ [periplasm] + fusidic acid [periplasm] => H+ [cytosol] + fusidic acid [extracellular] | several | - | E2348C_0398 and E2348C_2706 and E2348C_3330 | -
GLCtexi | D-Glucose [extracellular] => D-Glucose [periplasm] | several | - | E2348C_4351 | -
Guanine transport via diffusion (extracellular to periplasm) | Guanine [extracellular] <=> Guanine [periplasm] | several | - | E2348C_0346 | -
Hexadecanoate transport via facilitated irreversible diffusion (extracellular to periplasm) | Hexadecanoate (n-C16:0) [extracellular] => Hexadecanoate (n-C16:0) [periplasm] | several | - | E2348C_2483 | -
Hexadecenoate transport via facilitated irreversible diffusion (extracellular to periplasm) | Hexadecenoate (n-C16:1) [extracellular] => Hexadecenoate (n-C16:1) [periplasm] | several | - | E2348C_2483 | -
Inosine transport via diffusion (extracellular to periplasm) | Inosine [extracellular] <=> Inosine [periplasm] | several | - | E2348C_0346 | -
Maltohexaose transport via diffusion (extracellular to periplasm) irreversible | Maltohexaose [extracellular] => Maltohexaose [periplasm] | several | - | E2348C_4351 | -
MaltopentaoseMaltotriose transport via diffusion (extracellular to periplasm) irreversible | Maltopentaose [extracellular] => Maltopentaose [periplasm] | several | - | E2348C_4351 | -
Maltotriose transport via diffusion (extracellular to periplasm) irreversible | Maltotriose [extracellular] => Maltotriose [periplasm] | several | - | E2348C_4351 | -
MaltotetraoseMaltotriose transport via diffusion (extracellular to periplasm) irreversible | Maltotetraose [extracellular] => Maltotetraose [periplasm] | several | - | E2348C_4351 | -
MaltoseMaltotriose transport via diffusion (extracellular to periplasm) irreversible | Maltose [extracellular] => Maltose [periplasm] | several | - | E2348C_4351 | -
Minocycline transport via TolC system | H+ [periplasm] + minocycline [periplasm] => H+ [cytosol] + minocycline [extracellular] | several | - | E2348C_0398 and E2348C_2706 and E2348C_3330 | -
Myo-inositol phosphate transport via diffusion (extracellular to periplasm) | myo-Inositol hexakisphosphate [extracellular] => myo-Inositol hexakisphosphate [periplasm] | several | - | - | -
Octadecanoate transport via facilitated irreversible diffusion (extracellular to periplasm) | octadecanoate (n-C18:0) [extracellular] => octadecanoate (n-C18:0) [periplasm] | several | - | E2348C_2483 | -
Octadecenoate (n-C18:1) transport via facilitated irreversible diffusion (extracellular to periplasm) | octadecenoate (n-C18:1) [extracellular] => octadecenoate (n-C18:1) [periplasm] | several | - | E2348C_2483 | -
Protoheme transport irreversible out via diffusion (periplasm to extracellular) | Protoheme [periplasm] => Protoheme [extracellular] | several | - | - | -
Tetradecanoate transport via facilitated irreversible diffusion (extracellular to periplasm) | tetradecanoate (n-C14:0) [extracellular] => tetradecanoate (n-C14:0) [periplasm] | several | - | E2348C_2483 | -
Tetradecenoate transport via facilitated irreversible diffusion (extracellular to periplasm) | tetradecenoate (n-C14:1) [extracellular] => tetradecenoate (n-C14:1) [periplasm] | several | - | E2348C_2483 | -
Tetracycline transport via TolC system | tetracycline [periplasm] + H+ [periplasm] => H+ [cytosol] + tetracycline [extracellular] | several | - | E2348C_0398 and E2348C_2706 and E2348C_3330 | -
Uridine transport via diffusion (extracellular to periplasm) | Uridine [extracellular] <=> Uridine [periplasm] | several | - | E2348C_0346 | -
Adenosylcobalimin transport via ton system (extermal) | Adenosylcobalamin [extracellular] + H+ [periplasm] => H+ [cytosol] + Adenosylcobalamin [periplasm] | several | - | E2348C_4282 and E2348C_3293 and E2348C_1379 and E2348C_3292 | -
Cob(1)alamin transport via ton system (extermal) | H+ [periplasm] + Cob(I)alamin [extracellular] => H+ [cytosol] + Cob(I)alamin [periplasm] | several | - | E2348C_4282 and E2348C_3293 and E2348C_1379 and E2348C_3292 | -
Ferroxamine transport via ton system (extracellular) | H+ [periplasm] + ferroxamine [extracellular] => ferroxamine [periplasm] + H+ [cytosol] | several | - | E2348C_3293 and E2348C_1379 and E2348C_3292 and E2348C_0157 | -
Ferrichrome transport via ton system (extracellular) | H+ [periplasm] + Ferrichrome [extracellular] => Ferrichrome [periplasm] + H+ [cytosol] | several | - | E2348C_3293 and E2348C_1379 and E2348C_3292 and E2348C_0157 | -
Cobinamide transport via ton system (extermal) | H+ [periplasm] + Cobinamide [extracellular] => H+ [cytosol] + Cobinamide [periplasm] | several | - | E2348C_4282 and E2348C_3293 and E2348C_1379 and E2348C_3292 | -
Fe(III)hydroxamine transport via ton system (extracellular) | H+ [periplasm] + Fe(III)hydroxamate [extracellular] => H+ [cytosol] + Fe(III)hydroxamate [periplasm] | several | - | E2348C_3293 and E2348C_1379 and E2348C_3292 and E2348C_0157 | -
4-hydroxyphenylacetate transport via diffusion (extracellular to periplasm) | 4-Hydroxyphenylacetate [extracellular] <=> 4-Hydroxyphenylacetate [periplasm] | several | - | E2348C_0234 or E2348C_0922 or E2348C_1538 or E2348C_2360 | -
Novobiocin transport via diffusion (extracellular to periplasm) | novobiocin [extracellular] <=> novobiocin [periplasm] | several | - | none (spontaneous) | -
Novobiocin transport via TolC system | novobiocin [periplasm] + H+ [periplasm] => novobiocin [extracellular] + H+ [cytosol] | several | - | E2348C_0398 and E2348C_2706 and E2348C_3330 | -
Rifampin transport via diffusion (extracellular to periplasm) | rifampin [extracellular] <=> rifampin [periplasm] | several | - | none (spontaneous) | -
Rifampin transport via TolC system | H+ [periplasm] + rifampin [periplasm] => rifampin [extracellular] + H+ [cytosol] | several | - | E2348C_0398 and E2348C_2706 and E2348C_3330 | -